Metabolic pathways - Campylobacter jejuni subsp. jejuni YH001 (part 4 of 5)
KEGG pathway cjy01100
Organism: Campylobacter jejuni subsp. jejuni YH001 (Prokaryotes > Bacteria > Campylobacterota > Campylobacter)
The steps and any description are KEGG's general ones. This genome's genes are matched to them by orthology.

[C1-unit interconversion, prokaryotes (module M00140, partly present)]
3. 5,10-Methenyltetrahydrofolate <=> 10-Formyltetrahydrofolate. 5,10-Methenyltetrahydrofolate + H2O <=> 10-Formyltetrahydrofolate + H+ (R01655, EC 3.5.4.9). Catalysed by methylenetetrahydrofolate dehydrogenase (NADP+) / methenyltetrahydrofolate cyclohydrolase: folD.
4. 10-Formyltetrahydrofolate <=> Tetrahydrofolate. Reaction R00943. No gene is listed for this step.

[Isoleucine biosynthesis, pyruvate => 2-oxobutanoate (module M00535, partly present)]
1. Pyruvate <=> (R)-2-Methylmalate. Reaction R07399. No gene is listed for this step.
2. (R)-2-Methylmalate <=> 2-Methylmaleate. (R)-2-Methylmalate <=> 2-Methylmaleate + H2O (R03896, EC 4.2.1.35). Catalysed by 3-isopropylmalate/(R)-2-methylmalate dehydratase large subunit: leuC; 3-isopropylmalate/(R)-2-methylmalate dehydratase small subunit: leuD.
3. 2-Methylmaleate <=> D-erythro-3-Methylmalate. 2-Methylmaleate + H2O <=> D-erythro-3-Methylmalate (R03898, EC 4.2.1.35). Catalysed by 3-isopropylmalate/(R)-2-methylmalate dehydratase large subunit: leuC; 3-isopropylmalate/(R)-2-methylmalate dehydratase small subunit: leuD.
4. D-erythro-3-Methylmalate <=> 2-Oxobutanoate. 2-Oxobutanoate + CO2 + NADH + H+ <=> D-erythro-3-Methylmalate + NAD+ (R00994, EC 1.1.1.85). Catalysed by 3-isopropylmalate dehydrogenase: leuB.

[Thiamine salvage pathway, HMP/HET => TMP (module M00899, partly present)]
1. 5-(2-Hydroxyethyl)-4-methylthiazole <=> 4-Methyl-5-(2-phosphooxyethyl)thiazole. Reaction R04448. No gene is listed for this step.
2. New starting compound: 4-Amino-5-hydroxymethyl-2-methylpyrimidine <=> 4-Amino-2-methyl-5-(phosphooxymethyl)pyrimidine. ATP + 4-Amino-5-hydroxymethyl-2-methylpyrimidine <=> ADP + 4-Amino-2-methyl-5-(phosphooxymethyl)pyrimidine (R03471, EC 2.7.1.49). Catalysed by hydroxymethylpyrimidine/phosphomethylpyrimidine kinase: thiD.
3. 4-Amino-2-methyl-5-(phosphooxymethyl)pyrimidine <=> 4-Amino-5-hydroxymethyl-2-methylpyrimidine diphosphate. Reaction R04509 (thiD), as in step 7 of module M00127.
4. 4-Amino-5-hydroxymethyl-2-methylpyrimidine diphosphate + 4-Methyl-5-(2-phosphooxyethyl)thiazole <=> Thiamin monophosphate. 4-Amino-5-hydroxymethyl-2-methylpyrimidine diphosphate + 4-Methyl-5-(2-phosphooxyethyl)thiazole <=> Diphosphate + Thiamin monophosphate (R03223, EC 2.5.1.3). Catalysed by thiamine-phosphate pyrophosphorylase: QZ67_01116, thiE.

[CMP-Neu5Ac biosynthesis, bacteria, UDP-GlcNAc => CMP-Neu5Ac (module M00922, partly present)]
1. UDP-N-acetyl-alpha-D-glucosamine <=> N-Acetyl-D-mannosamine. UDP-N-acetyl-alpha-D-glucosamine + H2O <=> N-Acetyl-D-mannosamine + UDP (R00414, EC 3.2.1.183). Catalysed by UDP-N-acetylglucosamine 2-epimerase (hydrolysing): neuC (QZ67_01220).
2. N-Acetyl-D-mannosamine <=> N-Acetylneuraminate. N-Acetylneuraminate + Orthophosphate <=> N-Acetyl-D-mannosamine + Phosphoenolpyruvate + H2O (R01804, EC 2.5.1.56). Catalysed by N-acetylneuraminate synthase: neuB (QZ67_01219).
3. N-Acetylneuraminate <=> CMP-N-acetylneuraminate. Reaction R01117. No gene is listed for this step.

[Guanine ribonucleotide degradation, GMP => Urate (module M00959, partly present)]
1. GMP <=> Guanosine. GMP + H2O <=> Guanosine + Orthophosphate (R01227, EC 3.1.3.5). Catalysed by 5'/3'-nucleotidase: surE.
2. Guanosine <=> Guanine. Guanosine + Orthophosphate <=> Guanine + alpha-D-Ribose 1-phosphate (R02147, EC 2.4.2.1). Catalysed by purine-nucleoside/S-methyl-5'-thioadenosine phosphorylase / adenosine deaminase: QZ67_01292.
3. Guanine <=> Xanthine. Reaction R01676. No gene is listed for this step.
4. Xanthine <=> Urate. Reaction R02103 or R02107. No gene is listed for this step.

[Further reactions]
- 3-Oxopropanoate <=> 3-Hydroxypropanoate. 3-Hydroxypropanoate + NADP+ <=> 3-Oxopropanoate + NADPH + H+ (R09289, EC 1.1.1.-). Catalysed by 3-hydroxy acid dehydrogenase / malonic semialdehyde reductase: QZ67_00901.
- 2-Hydroxymuconate <=> gamma-Oxalocrotonate (R03966, EC 5.3.2.6). Catalysed by 4-oxalocrotonate tautomerase: QZ67_00271, QZ67_01333.
- 2-Hydroxy-5-methyl-cis,cis-muconate <=> 2-Oxo-5-methyl-cis-muconate (R05389, EC 5.3.2.6). Catalysed by 4-oxalocrotonate tautomerase: QZ67_00271, QZ67_01333.
- 2-Oxoglutarate <=> L-Glutamate. L-Glutamate + NADP+ + H2O <=> 2-Oxoglutarate + Ammonia + NADPH + H+ (R00248, EC 1.4.1.13). Catalysed by glutamate synthase (NADPH) large chain: gltB (QZ67_00007); glutamate synthase (NADPH) small chain: gltD (QZ67_00008).
- D-Erythrose 4-phosphate + Glycerone phosphate <=> Sedoheptulose 1,7-bisphosphate. Sedoheptulose 1,7-bisphosphate <=> Glycerone phosphate + D-Erythrose 4-phosphate (R01829, EC 4.1.2.13). Catalysed by fructose-bisphosphate aldolase, class II: fbaA.
- L-Methionine <=> S-Adenosyl-L-methionine. Orthophosphate + Diphosphate + S-Adenosyl-L-methionine <=> ATP + L-Methionine + H2O (R00177, EC 2.5.1.6). Catalysed by S-adenosylmethionine synthetase: metK (QZ67_01170).
- 5'-Methylthioadenosine <=> 5-Methylthio-D-ribose. 5'-Methylthioadenosine + H2O <=> Adenine + 5-Methylthio-D-ribose (R01401, EC 3.2.2.9). Catalysed by adenosylhomocysteine/aminodeoxyfutalosine nucleosidase: pfs.
- 5'-Methylthioadenosine <=> S-Methyl-5-thio-D-ribose 1-phosphate. 5'-Methylthioadenosine + Orthophosphate <=> Adenine + S-Methyl-5-thio-D-ribose 1-phosphate (R01402, EC 2.4.2.28). Catalysed by purine-nucleoside/S-methyl-5'-thioadenosine phosphorylase / adenosine deaminase: QZ67_01292.
- trans-Anhydromevalonate 5-phosphate <=> Isopentenyl phosphate. trans-Anhydromevalonate 5-phosphate <=> Isopentenyl phosphate + CO2 (R12895, EC 4.1.1.126). Catalysed by flavin prenyltransferase: QZ67_00834.
- L-Lysine <=> D-Lysine (R00460, EC 5.1.1.10). Catalysed by amino-acid racemase: QZ67_00090.
- alpha-D-Glucose 6-phosphate <=> beta-D-Glucose 6-phosphate (R02739, EC 5.3.1.9). Catalysed by glucose-6-phosphate isomerase: pgi.
- 2-Phosphoglycolate <=> Glycolate. 2-Phosphoglycolate + H2O <=> Glycolate + Orthophosphate (R01334, EC 3.1.3.18). Catalysed by phosphoglycolate phosphatase: QZ67_01309.
- Glycolate + Oxygen <=> Glyoxylate + Hydrogen peroxide (R00475, EC 1.1.3.15). Catalysed by glycolate dehydrogenase FAD-linked subunit: glcD (QZ67_02455); glycolate dehydrogenase iron-sulfur subunit: QZ67_01063.
- Demethylmenaquinol <=> Menaquinol. Demethylmenaquinol + S-Adenosyl-L-methionine <=> Menaquinol + S-Adenosyl-L-homocysteine (R09736, EC 2.1.1.163). Catalysed by demethylmenaquinone methyltransferase / 2-methoxy-6-polyprenyl-1,4-benzoquinol methylase: ubiE (QZ67_00324).
- 4-Hydroxybenzoate + all-trans-Polyprenyl diphosphate <=> 4-Hydroxy-3-polyprenylbenzoate. all-trans-Polyprenyl diphosphate + 4-Hydroxybenzoate <=> 4-Hydroxy-3-polyprenylbenzoate + Diphosphate (R05000, EC 2.5.1.39). Catalysed by 4-hydroxybenzoate polyprenyltransferase: mqnP (QZ67_00242).
- 4-Hydroxy-3-polyprenylbenzoate <=> 2-Polyprenylphenol. 2-Polyprenylphenol + CO2 <=> 4-Hydroxy-3-polyprenylbenzoate (R04985, EC 4.1.1.98). Catalysed by 4-hydroxy-3-polyprenylbenzoate decarboxylase: ubiD (QZ67_00556); flavin prenyltransferase: QZ67_00834.
- 2-Methoxy-6-all-trans-polyprenyl-1,4-benzoquinol <=> 5-Methoxy-2-methyl-3-(all-trans-polyprenyl)benzene-1,4-diol. S-Adenosyl-L-methionine + 2-Methoxy-6-all-trans-polyprenyl-1,4-benzoquinol <=> S-Adenosyl-L-homocysteine + 5-Methoxy-2-methyl-3-(all-trans-polyprenyl)benzene-1,4-diol (R09737, EC 2.1.1.201). Catalysed by demethylmenaquinone methyltransferase / 2-methoxy-6-polyprenyl-1,4-benzoquinol methylase: ubiE.
- Coproporphyrin III <=> Fe-coproporphyrin III. Fe-coproporphyrin III + 2 H+ <=> Coproporphyrin III + Fe2+ (R11329, EC 4.99.1.9). Catalysed by protoporphyrin/coproporphyrin ferrochelatase: hemH.
- Nicotinate D-ribonucleotide <=> Deamino-NAD+. ATP + Nicotinate D-ribonucleotide <=> Diphosphate + Deamino-NAD+ (R03005, EC 2.7.7.18). Catalysed by nicotinate-nucleotide adenylyltransferase: nadD (QZ67_01539).
- Deamino-NAD+ <=> NAD+. ATP + Deamino-NAD+ + Ammonia <=> AMP + Diphosphate + NAD+ (R00189, EC 6.3.1.5). Catalysed by NAD+ synthase: nadE (QZ67_00878).
- (Z)-But-2-ene-1,2,3-tricarboxylate <=> (2S,3R)-3-Hydroxybutane-1,2,3-tricarboxylate. (2S,3R)-3-Hydroxybutane-1,2,3-tricarboxylate <=> (Z)-But-2-ene-1,2,3-tricarboxylate + H2O (R04425, EC 4.2.1.99). Catalysed by aconitate hydratase 2 / 2-methylisocitrate dehydratase: acnB.
- L-Leucine <=> 4-Methyl-2-oxopentanoate. L-Leucine + 2-Oxoglutarate <=> 4-Methyl-2-oxopentanoate + L-Glutamate (R01090, EC 2.6.1.42). Catalysed by branched-chain amino acid aminotransferase: ilvE.
- Oxaloacetate <=> L-Aspartate. L-Aspartate + 2-Oxoglutarate <=> Oxaloacetate + L-Glutamate (R00355, EC 2.6.1.1). Catalysed by aspartate aminotransferase: aspB.
- Anthraniloyl-CoA <=> 2-Methylquinolin-4-ol. Anthraniloyl-CoA + 2 Malonyl-CoA <=> 2-Methylquinolin-4-ol + 3 CO2 + 3 CoA (R12049, EC 2.3.1.-). Catalysed by acyl carrier protein: acpP (QZ67_00446), QZ67_01438.
- Indoleglycerol phosphate <=> Indole. Indoleglycerol phosphate <=> Indole + D-Glyceraldehyde 3-phosphate (R02340, EC 4.2.1.20). Catalysed by tryptophan synthase alpha chain: trpA; tryptophan synthase beta chain: trpB.
- Acetate <=> Acetyl-CoA. ATP + Acetate + CoA <=> AMP + Diphosphate + Acetyl-CoA (R00235, EC 6.2.1.1). Catalysed by acetyl-CoA synthetase: acs (QZ67_01663).
- D-Glucose 1-phosphate <=> UDP-glucose. UTP + D-Glucose 1-phosphate <=> Diphosphate + UDP-glucose (R00289, EC 2.7.7.9). Catalysed by UTP--glucose-1-phosphate uridylyltransferase: galU (QZ67_01662).
- 5,10-Methylenetetrahydrofolate <=> 5-Methyltetrahydrofolate. 5-Methyltetrahydrofolate + NAD+ <=> 5,10-Methylenetetrahydrofolate + NADH + H+ (R07168, EC 1.5.1.54). Catalysed by methylenetetrahydrofolate reductase (NADH): metF (QZ67_01278).
- 5-Hydroxyisourate <=> 5-Hydroxy-2-oxo-4-ureido-2,5-dihydro-1H-imidazole-5-carboxylate. 5-Hydroxyisourate + H2O <=> 5-Hydroxy-2-oxo-4-ureido-2,5-dihydro-1H-imidazole-5-carboxylate (R06601, EC 3.5.2.17). Catalysed by 5-hydroxyisourate hydrolase: uraH (QZ67_00728).
- L-Threonine <=> 2-Oxobutanoate. L-Threonine <=> 2-Oxobutanoate + Ammonia (R00996, EC 4.3.1.19). Catalysed by threonine dehydratase: ilvA (QZ67_00895).
- S-Adenosyl-L-homocysteine <=> S-Ribosyl-L-homocysteine. S-Adenosyl-L-homocysteine + H2O <=> S-Ribosyl-L-homocysteine + Adenine (R00194, EC 3.2.2.9). Catalysed by adenosylhomocysteine/aminodeoxyfutalosine nucleosidase: pfs.
- S-Ribosyl-L-homocysteine <=> L-Homocysteine. S-Ribosyl-L-homocysteine <=> (S)-4,5-Dihydroxypentane-2,3-dione + L-Homocysteine (R01291, EC 4.4.1.21). Catalysed by S-ribosylhomocysteine lyase: luxS (QZ67_01274).
- 7,8-Dihydroneopterin 3'-triphosphate <=> 6-Pyruvoyltetrahydropterin. 7,8-Dihydroneopterin 3'-triphosphate <=> 6-Pyruvoyltetrahydropterin + Triphosphate (R04286, EC 4.2.3.12). Catalysed by 6-pyruvoyltetrahydropterin/6-carboxytetrahydropterin synthase: QZ67_00248.
- N-Acetyl-D-mannosamine 6-phosphate <=> N-Acetylneuraminate 9-phosphate. N-Acetylneuraminate 9-phosphate + Orthophosphate <=> N-Acetyl-D-mannosamine 6-phosphate + Phosphoenolpyruvate + H2O (R04435, EC 2.5.1.56). Catalysed by N-acetylneuraminate synthase: neuB.
- 6-Amino-6-deoxyfutalosine <=> Futalosine. 6-Amino-6-deoxyfutalosine + H2O <=> Futalosine + Ammonia (R10695, EC 3.5.4.40). Catalysed by aminodeoxyfutalosine deaminase: QZ67_00074.
- Ammonia <=> L-Glutamine. ATP + L-Glutamate + Ammonia <=> ADP + Orthophosphate + L-Glutamine (R00253, EC 6.3.1.2). Catalysed by glutamine synthetase: glnA (QZ67_00712).
- (2R)-3-Sulfolactate <=> 3-Sulfopyruvate. (2R)-3-Sulfolactate + NAD+ <=> 3-Sulfopyruvate + NADH + H+ (R07136, EC 1.1.1.37). Catalysed by malate dehydrogenase: mdh.
- D-Altronate <=> 2-Dehydro-3-deoxy-D-gluconate. D-Altronate <=> 2-Dehydro-3-deoxy-D-gluconate + H2O (R01540, EC 4.2.1.7). Catalysed by altronate dehydratase small subunit: QZ67_00493; altronate dehydratase large subunit: QZ67_00494.
- 1-Dephospho-KDO2-lipid A <=> 1-PEtN-KDO2-lipid A. Phosphatidylethanolamine + 1-Dephospho-KDO2-lipid A <=> Diacylglycerol + 1-PEtN-KDO2-lipid A (R12202, EC 2.7.8.43). Catalysed by lipid A ethanolaminephosphotransferase: eptC (QZ67_00156).
- L-Serine <=> Pyruvate. L-Serine <=> Pyruvate + Ammonia (R00220, EC 4.3.1.17, 4.3.1.19). Catalysed by L-serine dehydratase: sdaA (QZ67_01754); threonine dehydratase: ilvA.
- 8-Amino-7-(carboxyamino)nonanoate <=> Dethiobiotin. 8-Amino-7-(carboxyamino)nonanoate + ATP <=> Dethiobiotin + ADP + Orthophosphate (R12934, EC 6.3.3.3). Catalysed by dethiobiotin synthetase: bioD.
- UDP-2-acetamido-2-deoxy-alpha-D-ribo-hex-3-uluronate <=> UDP-2-acetamido-3-amino-2,3-dideoxy-alpha-D-glucuronate. UDP-2-acetamido-2-deoxy-alpha-D-ribo-hex-3-uluronate + L-Glutamate <=> UDP-2-acetamido-3-amino-2,3-dideoxy-alpha-D-glucuronate + 2-Oxoglutarate (R10141, EC 2.6.1.98). Catalysed by UDP-2-acetamido-2-deoxy-ribo-hexuluronate aminotransferase: QZ67_00515.
- 1D-myo-Inositol 3-phosphate <=> myo-Inositol. 1D-myo-Inositol 3-phosphate + H2O <=> myo-Inositol + Orthophosphate (R01187, EC 3.1.3.25). Catalysed by myo-inositol-1(or 4)-monophosphatase: QZ67_00134.
- L-Arginine <=> Agmatine. L-Arginine <=> Agmatine + CO2 (R00566, EC 4.1.1.19). Catalysed by arginine decarboxylase: speA (QZ67_00830).
- (S)-Malate <=> Pyruvate + CO2. (S)-Malate + NADP+ <=> Pyruvate + CO2 + NADPH + H+ (R00216, EC 1.1.1.40). Catalysed by malate dehydrogenase (oxaloacetate-decarboxylating)(NADP+): QZ67_01422.
- Sulfate <=> Adenylyl sulfate. ATP + Sulfate <=> Diphosphate + Adenylyl sulfate (R00529, EC 2.7.7.4). Catalysed by sulfate adenylyltransferase: QZ67_01734.
- UDP-alpha-D-galactose <=> UDP-glucose. UDP-glucose <=> UDP-alpha-D-galactose (R00291, EC 5.1.3.2). Catalysed by UDP-glucose 4-epimerase: galE (QZ67_01209).
- 1-Acyl-sn-glycerol 3-phosphate <=> Phosphatidate. Phosphatidate + CoA <=> 1-Acyl-sn-glycerol 3-phosphate + Acyl-CoA (R02241, EC 2.3.1.51). Catalysed by 1-acyl-sn-glycerol-3-phosphate acyltransferase: plsC (QZ67_00527).
- dTDP-4-oxo-6-deoxy-D-glucose <=> dTDP-4-dehydro-beta-L-rhamnose (R06514, EC 5.1.3.13). Catalysed by dTDP-4-dehydrorhamnose 3,5-epimerase: QZ67_01569.
- (S)-1-Pyrroline-5-carboxylate <=> L-Proline. L-Proline + NAD+ <=> (S)-1-Pyrroline-5-carboxylate + NADH + H+ (R01248, EC 1.5.1.2). Catalysed by pyrroline-5-carboxylate reductase: proC.
- Prephenate <=> Phenylpyruvate. Prephenate <=> Phenylpyruvate + H2O + CO2 (R01373, EC 4.2.1.51). Catalysed by chorismate mutase / prephenate dehydratase: pheA.
- Phenylpyruvate <=> L-Phenylalanine. L-Phenylalanine + 2-Oxoglutarate <=> Phenylpyruvate + L-Glutamate (R00694, EC 2.6.1.1, 2.6.1.9). Catalysed by aspartate aminotransferase: aspB; histidinol-phosphate aminotransferase: hisC.
- L-Ornithine <=> D-Ornithine (R00672, EC 5.1.1.10). Catalysed by amino-acid racemase: QZ67_00090.
- L-Arogenate <=> L-Phenylalanine. L-Arogenate <=> L-Phenylalanine + H2O + CO2 (R00691, EC 4.2.1.51). Catalysed by chorismate mutase / prephenate dehydratase: pheA.
- Thiosulfate <=> Tetrathionate. 2 Thiosulfate + 2 Ferricytochrome c <=> Tetrathionate + 2 Ferrocytochrome c (R00029, EC 1.8.2.2). Catalysed by thiosulfate dehydrogenase: QZ67_00940.
- GDP-4-dehydro-6-deoxy-D-mannose <=> GDP-L-fucose. GDP-L-fucose + NADP+ <=> GDP-4-dehydro-6-deoxy-D-mannose + NADPH + H+ (R05692, EC 1.1.1.271). Catalysed by GDP-L-fucose synthase: QZ67_01568.
- Ubiquinone + NADH + H+ => Ubiquinol + NAD+. Ubiquinone + NADH + H+ + 4 H+ <=> Ubiquinol + NAD+ + 4 H+ (R11945, EC 7.1.1.2). Catalysed by NADH-quinone oxidoreductase subunit A: nuoA (QZ67_01702); NADH-quinone oxidoreductase subunit B: nuoB (QZ67_01701); NADH-quinone oxidoreductase subunit C: nuoC (QZ67_01700); NADH-quinone oxidoreductase subunit D: nuoD (QZ67_01699); NADH-quinone oxidoreductase subunit E: QZ67_01698; NADH-quinone oxidoreductase subunit F: QZ67_01697; NADH-quinone oxidoreductase subunit G: nuoG (QZ67_01696); NADH-quinone oxidoreductase subunit H: nuoH (QZ67_01695); NADH-quinone oxidoreductase subunit I: nuoI (QZ67_01694); NADH-quinone oxidoreductase subunit J: nuoJ (QZ67_01693); NADH-quinone oxidoreductase subunit K: nuoK (QZ67_01692); NADH-quinone oxidoreductase subunit L: nuoL (QZ67_01690); NADH-quinone oxidoreductase subunit M: nuoM (QZ67_01689); NADH-quinone oxidoreductase subunit N: nuoN (QZ67_01688).
- D-Ribose 5-phosphate <=> 5-Phospho-alpha-D-ribose 1-diphosphate. ATP + D-Ribose 5-phosphate <=> AMP + 5-Phospho-alpha-D-ribose 1-diphosphate (R01049, EC 2.7.6.1). Catalysed by ribose-phosphate pyrophosphokinase: prsA (QZ67_00984).
- Malonyl-[acyl-carrier protein] + Hexadecanoyl-[acp] <=> 3-Oxostearoyl-[acp]. Hexadecanoyl-[acp] + Malonyl-[acyl-carrier protein] <=> 3-Oxostearoyl-[acp] + Acyl-carrier protein + CO2 (R07762, EC 2.3.1.179). Catalysed by 3-oxoacyl-[acyl-carrier-protein] synthase II: fabF.
- 3-Oxostearoyl-[acp] <=> (3R)-3-Hydroxyoctadecanoyl-[acyl-carrier protein]. 3-Oxostearoyl-[acp] + NADPH + H+ <=> (3R)-3-Hydroxyoctadecanoyl-[acyl-carrier protein] + NADP+ (R07763, EC 1.1.1.100). Catalysed by 3-oxoacyl-[acyl-carrier protein] reductase: fabG.
- (3R)-3-Hydroxyoctadecanoyl-[acyl-carrier protein] <=> (2E)-Octadecenoyl-[acp]. (3R)-3-Hydroxyoctadecanoyl-[acyl-carrier protein] <=> (2E)-Octadecenoyl-[acp] + H2O (R07764, EC 2.3.1.-, 4.2.1.-). Catalysed by 3-hydroxyacyl-[acyl-carrier-protein] dehydratase: fabZ.
- (2E)-Octadecenoyl-[acp] <=> Octadecanoyl-[acyl-carrier protein]. (2E)-Octadecenoyl-[acp] + NADH + H+ <=> Octadecanoyl-[acyl-carrier protein] + NAD+ (R07765, EC 1.3.1.9). Catalysed by enoyl-[acyl-carrier protein] reductase I: fabI.
- CoA <=> Acyl-carrier protein. CoA + Apo-[acyl-carrier protein] <=> Adenosine 3',5'-bisphosphate + Acyl-carrier protein (R01625, EC 2.7.8.7). Catalysed by holo-[acyl-carrier protein] synthase: acpS (QZ67_01544).
- Propanoyl-CoA <=> Propanoyl phosphate. Propanoyl-CoA + Orthophosphate <=> Propanoyl phosphate + CoA (R00921, EC 2.3.1.8). Catalysed by phosphate acetyltransferase: pta.
- Fumarate <=> L-Aspartate. L-Aspartate <=> Fumarate + Ammonia (R00490, EC 4.3.1.1). Catalysed by aspartate ammonia-lyase: aspA (QZ67_00092).
- L-Glutamate <=> L-Glutamine. L-Glutamine + H2O <=> L-Glutamate + Ammonia (R00256, EC 3.5.1.2, 6.3.5.5). Catalysed by carbamoyl-phosphate synthase large subunit: carB; carbamoyl-phosphate synthase small subunit: carA; phosphoribosylformylglycinamidine synthase subunit PurQ / glutaminase: purQ.
- L-Glutamate <=> D-Glutamate (R00260, EC 5.1.1.3). Catalysed by glutamate racemase: murI (QZ67_01782).
- 2-Oxoglutarate <=> L-Glutamate. 2 L-Glutamate + NADP+ <=> L-Glutamine + 2-Oxoglutarate + NADPH + H+ (R00114, EC 1.4.1.13). Catalysed by glutamate synthase (NADPH) large chain: gltB; glutamate synthase (NADPH) small chain: gltD.
- L-Glutamate <=> (S)-1-Pyrroline-5-carboxylate. (S)-1-Pyrroline-5-carboxylate + NAD+ + 2 H2O <=> L-Glutamate + NADH + H+ (R00707, EC 1.2.1.88). Catalysed by RHH-type transcriptional regulator, proline utilization regulon repressor / proline dehydrogenase / delta 1-pyrroline-5-carboxylate dehydrogenase: putA.
- (4R)-4-Hydroxy-2-oxoglutarate <=> L-erythro-4-Hydroxyglutamate. L-erythro-4-Hydroxyglutamate + 2-Oxoglutarate <=> (4R)-4-Hydroxy-2-oxoglutarate + L-Glutamate (R05052, EC 2.6.1.1). Catalysed by aspartate aminotransferase: aspB.
- L-erythro-4-Hydroxyglutamate <=> L-1-Pyrroline-3-hydroxy-5-carboxylate. L-1-Pyrroline-3-hydroxy-5-carboxylate + NAD+ + 2 H2O <=> L-erythro-4-Hydroxyglutamate + NADH + H+ (R04444, EC 1.2.1.88). Catalysed by RHH-type transcriptional regulator, proline utilization regulon repressor / proline dehydrogenase / delta 1-pyrroline-5-carboxylate dehydrogenase: putA.
- L-erythro-4-Hydroxyglutamate <=> L-1-Pyrroline-3-hydroxy-5-carboxylate. L-1-Pyrroline-3-hydroxy-5-carboxylate + NADP+ + 2 H2O <=> L-erythro-4-Hydroxyglutamate + NADPH + H+ (R04445, EC 1.2.1.88). Catalysed by RHH-type transcriptional regulator, proline utilization regulon repressor / proline dehydrogenase / delta 1-pyrroline-5-carboxylate dehydrogenase: putA.
- L-erythro-4-Hydroxyglutamate <=> L-4-Hydroxyglutamate semialdehyde. L-erythro-4-Hydroxyglutamate + NADH + H+ <=> L-4-Hydroxyglutamate semialdehyde + NAD+ + H2O (R05051, EC 1.2.1.88). Catalysed by RHH-type transcriptional regulator, proline utilization regulon repressor / proline dehydrogenase / delta 1-pyrroline-5-carboxylate dehydrogenase: putA.
- Glyoxylate <=> Glycolate. Glycolate + Acceptor <=> Glyoxylate + Reduced acceptor (R00476, EC 1.1.99.14). Catalysed by glycolate dehydrogenase FAD-linked subunit: glcD; glycolate dehydrogenase iron-sulfur subunit: QZ67_01063.
- Glycolaldehyde <=> Glycolate. Glycolaldehyde + NAD+ + H2O <=> Glycolate + NADH + H+ (R01333, EC 1.2.1.21). Catalysed by lactaldehyde dehydrogenase / glycolaldehyde dehydrogenase: aldA (QZ67_00500).
- alpha-Aminopropiononitrile <=> Alanine. alpha-Aminopropiononitrile + 2 H2O <=> Alanine + Ammonia (R03542, EC 3.5.5.1). Catalysed by nitrilase: QZ67_01129.
- gamma-Amino-gamma-cyanobutanoate <=> Glutamate. gamma-Amino-gamma-cyanobutanoate + 2 H2O <=> Glutamate + Ammonia (R01887, EC 3.5.5.1). Catalysed by nitrilase: QZ67_01129.
- Acetate <=> Acetyl adenylate. ATP + Acetate <=> Diphosphate + Acetyl adenylate (R00316, EC 6.2.1.1). Catalysed by acetyl-CoA synthetase: acs.
- Acetyl adenylate <=> Acetyl-CoA. Acetyl adenylate + CoA <=> AMP + Acetyl-CoA (R00236, EC 6.2.1.1). Catalysed by acetyl-CoA synthetase: acs.
- Methylglyoxal <=> Pyruvate. Methylglyoxal + NAD+ + H2O <=> Pyruvate + NADH + H+ (R00203, EC 1.2.1.22). Catalysed by lactaldehyde dehydrogenase / glycolaldehyde dehydrogenase: aldA.
- Pyruvate <=> (S)-Lactate. (S)-Lactate + NAD+ <=> Pyruvate + NADH + H+ (R00703, EC 1.1.1.27). Catalysed by L-lactate dehydrogenase: ldh (QZ67_01242).
- Pyruvate <=> L-Cysteine. L-Cysteine + H2O <=> Hydrogen sulfide + Pyruvate + Ammonia (R00782, EC 4.4.1.13). Catalysed by cysteine-S-conjugate beta-lyase: QZ67_01527.
- L-Cystine <=> Thiocysteine. L-Cystine + H2O <=> Pyruvate + Ammonia + Thiocysteine (R02408, EC 4.4.1.13). Catalysed by cysteine-S-conjugate beta-lyase: QZ67_01527.
- L-Cysteate <=> 3-Sulfopyruvate. L-Cysteate + 2-Oxoglutarate <=> 3-Sulfopyruvate + L-Glutamate (R02433, EC 2.6.1.1). Catalysed by aspartate aminotransferase: aspB.
- D-Alanine <=> D-Alanyl-D-alanine. ATP + 2 D-Alanine <=> ADP + Orthophosphate + D-Alanyl-D-alanine (R01150, EC 6.3.2.4). Catalysed by D-alanine-D-alanine ligase: ddlA (QZ67_00866).
- L-Cysteine <=> D-Cysteine (R00903, EC 5.1.1.10). Catalysed by amino-acid racemase: QZ67_00090.
- 3-Sulfinylpyruvate <=> 3-Sulfino-L-alanine. 3-Sulfino-L-alanine + 2-Oxoglutarate <=> 3-Sulfinylpyruvate + L-Glutamate (R02619, EC 2.6.1.1). Catalysed by aspartate aminotransferase: aspB.
- L-Cysteine + [Enzyme]-cysteine <=> [Enzyme]-S-sulfanylcysteine. [Enzyme]-cysteine + L-Cysteine <=> [Enzyme]-S-sulfanylcysteine + L-Alanine (R07460, EC 2.8.1.7). Catalysed by cysteine desulfurase: iscS (QZ67_00173).
- Mercaptopyruvate <=> L-Cysteine. L-Cysteine + 2-Oxoglutarate <=> Mercaptopyruvate + Glutamate (R00896, EC 2.6.1.1). Catalysed by aspartate aminotransferase: aspB.
- Phosphoenolpyruvate <=> Pyruvate. Nucleoside triphosphate + Pyruvate <=> NDP + Phosphoenolpyruvate (R02320, EC 2.7.1.40). Catalysed by pyruvate kinase: pyk.
- D-Glutamate <=> D-Glutamine. D-Glutamine + H2O <=> D-Glutamate + Ammonia (R01579, EC 3.5.1.2). Catalysed by phosphoribosylformylglycinamidine synthase subunit PurQ / glutaminase: purQ.
- L-Glutamine <=> D-Glutamine (R00579, EC 5.1.1.10). Catalysed by amino-acid racemase: QZ67_00090.
- (9Z,12Z,15Z)-Octadecatrienoic acid <=> Phosphatidylcholine. Phosphatidylcholine + H2O <=> 1-Acyl-sn-glycero-3-phosphocholine + (9Z,12Z,15Z)-Octadecatrienoic acid (R07859, EC 3.1.1.4). Catalysed by phospholipase A1/A2: pldA (QZ67_01487).
- (9Z,12Z,15Z)-Octadecatrienoic acid <=> Phosphatidylcholine. Phosphatidylcholine + H2O <=> 2-Acyl-sn-glycero-3-phosphocholine + (9Z,12Z,15Z)-Octadecatrienoic acid (R07860, EC 3.1.1.32). Catalysed by phospholipase A1/A2: pldA.
- Itaconate <=> Itaconyl-CoA. ATP + Itaconate + CoA <=> ADP + Orthophosphate + Itaconyl-CoA (R02404, EC 6.2.1.5). Catalysed by succinyl-CoA synthetase alpha subunit: sucD; succinyl-CoA synthetase beta subunit: sucC.
- GTP <=> Guanosine 3'-diphosphate 5'-triphosphate. ATP + GTP <=> AMP + Guanosine 3'-diphosphate 5'-triphosphate (R00429, EC 2.7.6.5). Catalysed by GTP diphosphokinase / guanosine-3',5'-bis(diphosphate) 3'-diphosphatase: spoT (QZ67_01351).
- Guanosine 3'-diphosphate 5'-triphosphate <=> Guanosine 3',5'-bis(diphosphate). Guanosine 3'-diphosphate 5'-triphosphate + H2O <=> Guanosine 3',5'-bis(diphosphate) + Orthophosphate (R03409, EC 3.6.1.11, 3.6.1.40). Catalysed by exopolyphosphatase / guanosine-5'-triphosphate,3'-diphosphate pyrophosphatase: QZ67_00356, QZ67_01313.
- Guanosine 3',5'-bis(diphosphate) <=> GDP. Guanosine 3',5'-bis(diphosphate) + H2O <=> GDP + Diphosphate (R00336, EC 3.1.7.2). Catalysed by GTP diphosphokinase / guanosine-3',5'-bis(diphosphate) 3'-diphosphatase: spoT.
- GDP <=> GTP. GTP + Pyruvate <=> GDP + Phosphoenolpyruvate (R00430, EC 2.7.1.40). Catalysed by pyruvate kinase: pyk.
- 3',5'-Cyclic GMP <=> GMP. 3',5'-Cyclic GMP + H2O <=> GMP (R01234, EC 3.1.4.17). Catalysed by 3',5'-cyclic-nucleotide phosphodiesterase: QZ67_00944.
- Guanine <=> GMP. GMP + Diphosphate <=> Guanine + 5-Phospho-alpha-D-ribose 1-diphosphate (R01229, EC 2.4.2.22). Catalysed by xanthine phosphoribosyltransferase: QZ67_01507.
- Xanthine <=> Xanthosine 5'-phosphate. Xanthosine 5'-phosphate + Diphosphate <=> Xanthine + 5-Phospho-alpha-D-ribose 1-diphosphate (R02142, EC 2.4.2.22). Catalysed by xanthine phosphoribosyltransferase: QZ67_01507.
- Xanthosine 5'-phosphate <=> Xanthosine. Xanthosine 5'-phosphate + H2O <=> Xanthosine + Orthophosphate (R02719, EC 3.1.3.5). Catalysed by 5'/3'-nucleotidase: surE.
- dGTP <=> dGMP. dGTP + H2O <=> dGMP + Diphosphate (R01855, EC 3.6.1.-). Catalysed by XTP/dITP diphosphohydrolase: rdgB (QZ67_01511).
- Deoxyguanosine <=> dGMP. dGMP + H2O <=> Deoxyguanosine + Orthophosphate (R01968, EC 3.1.3.5). Catalysed by 5'/3'-nucleotidase: surE.
- Tetrahydrofolate <=> 10-Formyltetrahydrofolate. 10-Formyltetrahydrofolate + H2O <=> Formate + Tetrahydrofolate (R00944, EC 3.5.1.10). Catalysed by formyltetrahydrofolate deformylase: purU (QZ67_00857).
- Folinic acid <=> 5,10-Methenyltetrahydrofolate. ATP + Folinic acid + H+ <=> ADP + Orthophosphate + 5,10-Methenyltetrahydrofolate (R02301, EC 6.3.3.2). Catalysed by 5-formyltetrahydrofolate cyclo-ligase: QZ67_02450.
- Tetrahydrofolate <=> 10-Formyltetrahydrofolate. L-Methionyl-tRNA + 10-Formyltetrahydrofolate <=> Tetrahydrofolate + N-Formylmethionyl-tRNA (R03940, EC 2.1.2.9). Catalysed by methionyl-tRNA formyltransferase: fmt (QZ67_00103).
- Tetrahydrofolate <=> 5,10-Methenyltetrahydrofolate. 5'-Phosphoribosylglycinamide + 5,10-Methenyltetrahydrofolate + H2O <=> 5'-Phosphoribosyl-N-formylglycinamide + Tetrahydrofolate (R04326, EC 2.1.2.2). Catalysed by phosphoribosylglycinamide formyltransferase 1: purN.
- L-Methionine <=> Methanethiol. O-Acetyl-L-homoserine + Methanethiol <=> L-Methionine + Acetate (R00651, EC 2.5.1.49). Catalysed by O-acetylhomoserine (thiol)-lyase: metB (QZ67_01867).
- Adenylyl sulfate <=> P1,P4-Bis(5'-adenosyl)tetraphosphate. Adenylyl sulfate + ATP <=> Sulfate + P1,P4-Bis(5'-adenosyl)tetraphosphate (R01618, EC 2.7.7.53). Catalysed by ATP adenylyltransferase: QZ67_00510.
- Adenosine <=> Adenine. Adenosine + Orthophosphate <=> Adenine + alpha-D-Ribose 1-phosphate (R01561, EC 2.4.2.1). Catalysed by purine-nucleoside/S-methyl-5'-thioadenosine phosphorylase / adenosine deaminase: QZ67_01292.
- AMP <=> Adenine. AMP + Diphosphate <=> Adenine + 5-Phospho-alpha-D-ribose 1-diphosphate (R00190, EC 2.4.2.7). Catalysed by adenine phosphoribosyltransferase: apt (QZ67_00993).
- P1,P4-Bis(5'-adenosyl)tetraphosphate <=> ADP. ADP + ATP <=> Orthophosphate + P1,P4-Bis(5'-adenosyl)tetraphosphate (R00126, EC 2.7.7.53). Catalysed by ATP adenylyltransferase: QZ67_00510.
- 3',5'-Cyclic AMP <=> AMP. 3',5'-Cyclic AMP + H2O <=> AMP (R00191, EC 3.1.4.17). Catalysed by 3',5'-cyclic-nucleotide phosphodiesterase: QZ67_00944.
- dATP <=> dADP. dATP + Pyruvate <=> dADP + Phosphoenolpyruvate (R01138, EC 2.7.1.40). Catalysed by pyruvate kinase: pyk.
- dADP <=> dAMP. ATP + dAMP <=> ADP + dADP (R01547, EC 2.7.4.3). Catalysed by adenylate kinase: adk.
- dAMP <=> Deoxyadenosine. dAMP + H2O <=> Deoxyadenosine + Orthophosphate (R02088, EC 3.1.3.5). Catalysed by 5'/3'-nucleotidase: surE.
- 1-(5'-Phosphoribosyl)-5-amino-4-imidazolecarboxamide <=> 5-Amino-4-imidazolecarboxyamide. 1-(5'-Phosphoribosyl)-5-amino-4-imidazolecarboxamide + Diphosphate <=> 5-Amino-4-imidazolecarboxyamide + 5-Phospho-alpha-D-ribose 1-diphosphate (R04378, EC 2.4.2.7). Catalysed by adenine phosphoribosyltransferase: apt.
- Dimethylallyl diphosphate <=> tRNA containing 6-isopentenyladenosine. Dimethylallyl diphosphate + tRNA adenine <=> Diphosphate + tRNA containing 6-isopentenyladenosine (R01122, EC 2.5.1.75). Catalysed by tRNA dimethylallyltransferase: miaA (QZ67_00241).
- D-Fructose 1-phosphate <=> Glycerone phosphate. D-Fructose 1-phosphate <=> Glycerone phosphate + D-Glyceraldehyde (R02568, EC 4.1.2.13). Catalysed by fructose-bisphosphate aldolase, class II: fbaA.
- CTP <=> CMP. CTP + H2O <=> CMP + Diphosphate (R00515, EC 3.6.1.-). Catalysed by nucleoside triphosphate pyrophosphatase: maf (QZ67_00517).
- CMP <=> Cytidine. CMP + H2O <=> Cytidine + Orthophosphate (R00511, EC 3.1.3.5). Catalysed by 5'/3'-nucleotidase: surE.
- dCTP <=> dUTP. dCTP + H2O <=> dUTP + Ammonia (R02325, EC 3.5.4.13). Catalysed by dCTP deaminase: dcd (QZ67_01427).
